AGORA2 Streptococcus mutans SM4: Lysine metabolism
Organism: Streptococcus mutans SM4
11 reactions and 12 genes.

- N2-Acetyl-L-aminoadipyl-delta-phosphate + Nicotinamide adenine dinucleotide phosphate - reduced → N2-Acetyl-L-aminoadipate semialdehyde + Nicotinamide adenine dinucleotide phosphate + hydrogenphosphate in the cytosol. Lysine biosynthesis AAA pathway 2/AcetylCoA to Lysine, encoded by WP_002264294.1 or SMU97_RS02985.
- Water + Lysopine + Nicotinamide adenine dinucleotide phosphate ⇌ proton + L-lysine + Nicotinamide adenine dinucleotide phosphate - reduced + Pyruvate in the cytosol. N2-(D-1-carboxylethyl)-L-lysine:NADP+ oxidoreductase (L-lysine-forming), encoded by SMU97_RS03550 or WP_002263447.1.
- L-Aspartate 4-semialdehyde + Pyruvate ⇌ 4-hydroxy-tetrahydrodipicolinate + Water + proton in the cytosol. 4-hydroxy-tetrahydrodipicolinate synthase, encoded by 857109.3.1326.peg.
- 4-hydroxy-tetrahydrodipicolinate + proton + Nicotinamide adenine dinucleotide - reduced ⇌ Water + Nicotinamide adenine dinucleotide + 2,3,4,5-Tetrahydrodipicolinate in the cytosol. 4-hydroxy-tetrahydrodipicolinate reductase, encoded by 857109.3.969.peg.
- L-glutamate + Water + proton + 2,3,4,5-Tetrahydrodipicolinate → LL-2,6-Diaminoheptanedioate + 2-Oxoglutarate in the cytosol. L,L-diaminopimelate aminotransferase (irreversible), encoded by 857109.3.1312.peg.
- LL-2,6-Diaminoheptanedioate ⇌ meso-2,6-Diaminoheptanedioate in the cytosol. diaminopimelate epimerase (EC 5.1.1.7), encoded by I6L88_RS05240.
- 2-Oxoglutarate + N6-Acetyl-LL-2,6-diaminoheptanedioate ⇌ N Acetyl L 2 amino 6 oxopimelate + L-glutamate in the cytosol. Acetyl-L,L-diaminopimelate aminotransferase (EC 2.6.1.-), encoded by 857109.3.1158.peg.
- Water + Nicotinamide adenine dinucleotide + L-saccharopinate(1-) ⇌ L-allysine + L-glutamate + proton + Nicotinamide adenine dinucleotide - reduced in the cytosol. N6-(L-1,3-Dicarboxypropyl)-L-lysine:NAD+ oxidoreductase, encoded by I6L88_RS03120.
- Nicotinamide adenine dinucleotide + 2,3,4,5-Tetrahydrodipicolinate ⇌ 2,3-Dihydrodipicolinate + proton + Nicotinamide adenine dinucleotide - reduced in the cytosol. 2,3,4,5-Tetrahydrodipicolinate:NAD+ oxidoreductase, encoded by WP_002278320.1.
- 2,3-Dihydrodipicolinate + proton + Nicotinamide adenine dinucleotide phosphate - reduced → Nicotinamide adenine dinucleotide phosphate + 2,3,4,5-Tetrahydrodipicolinate in the cytosol. dihydrodipicolinate reductase (NADPH) (EC 1.3.1.26), encoded by WP_002278320.1.
- Water + N6-Acetyl-LL-2,6-diaminoheptanedioate → LL-2,6-Diaminoheptanedioate + Acetate in the cytosol. N-acetyl-L,L-diaminopimelate deacetylase irreversible, encoded by SMU97_RS03815.